Cardiolipin Biosynthesis CL(20:4(5Z,8Z,11Z,14Z)/16:1(9Z)/20:2(11Z,14Z)/18:0) (SMP0316470)

Organism: Mus musculus
Category: Metabolite Pathway / Metabolic

Reactions among these elements
1. Dihydroxyacetone phosphate + NADH => Glycerol 3-phosphate + NAD; catalysed by Glycerol-3-phosphate dehydrogenase [NAD(+)], cytoplasmic (Gpd1)
2. Arachidonyl-CoA + Glycerol 3-phosphate => Coenzyme A + LysoPA(20:4(5Z,8Z,11Z,14Z)/0:0); catalysed by Glycerol-3-phosphate acyltransferase (Gpam)
3. LysoPA(20:4(5Z,8Z,11Z,14Z)/0:0) + Palmitoleyl-CoA => PA(20:4(5Z,8Z,11Z,14Z)/16:1(9Z)) + Coenzyme A; catalysed by 1-Acyl-sn-glycerol-3-phosphate acyltransferase epsilon (Agpat5)
4. Cytidine triphosphate + PA(20:4(5Z,8Z,11Z,14Z)/16:1(9Z)) => Pyrophosphate + CDP-DG(20:4(5Z,8Z,11Z,14Z)/16:1(9Z)); catalysed by Phosphatidate cytidylyltransferase 2 (Cds2)
5. CDP-DG(20:4(5Z,8Z,11Z,14Z)/16:1(9Z)) + Glycerol 3-phosphate => PGP(20:4(5Z,8Z,11Z,14Z)/16:1(9Z)) + Cytidine monophosphate; catalysed by CDP-diacylglycerol--glycerol-3-phosphate 3-phosphatidyltransferase, mitochondrial (Pgs1)

Proteins
Glycerol-3-phosphate dehydrogenase [NAD(+)], cytoplasmic (Gpd1, P13707); Glycerol-3-phosphate dehydrogenase [NAD(+)], cytoplasmic (Gpd1, Q5DTS5); 1-Acyl-sn-glycerol-3-phosphate acyltransferase epsilon (Agpat5, Q9D1E8); 1-acyl-sn-glycerol-3-phosphate acyltransferase epsilon (Agpat5, Q8CGN6); Phosphatidate cytidylyltransferase 2 (Cds2, Q99L43); Phosphatidate cytidylyltransferase 2 (Cds2, Q6NSU1); CDP-diacylglycerol--glycerol-3-phosphate 3-phosphatidyltransferase, mitochondrial (Pgs1, Q8BHF7); CDP-diacylglycerol--glycerol-3-phosphate 3-phosphatidyltransferase, mitochondrial (Pgs1, Q8R4R7); Phosphatidylglycerophosphatase and protein-tyrosine phosphatase 1 (Ptpmt1, Q66GT5); Phosphatidylglycerophosphatase and protein-tyrosine phosphatase 1 (Ptpmt1, Q9D622); Glycerol-3-phosphate acyltransferase; Cardiolipin synthase

Genes in the diagram
Gpam, Crls1

Metabolites
Arachidonyl-CoA; CDP-DG(20:4(5Z,8Z,11Z,14Z)/16:1(9Z)); Coenzyme A; Cytidine monophosphate; Cytidine triphosphate; Dihydroxyacetone phosphate; Glycerol 3-phosphate; Hydrogen Ion; LysoPA(20:4(5Z,8Z,11Z,14Z)/0:0); NAD; NADH; PA(20:4(5Z,8Z,11Z,14Z)/16:1(9Z)); Palmitoleyl-CoA; PG(16:0/16:0); PGP(20:4(5Z,8Z,11Z,14Z)/16:1(9Z)); Phosphate; Pyrophosphate; Water

Description
Cardiolipin (CL) is an important component of the inner mitochondrial membrane where it constitutes about 20% of the total lipid composition. It is essential for the optimal function of numerous enzymes that are involved in mitochondrial energy metabolism (Wikipedia). Cardiolipin biosynthesis occurs mainly in the mitochondria, but there also exists an alternative synthesis route for CDP-diacylglycerol that takes place in the endoplasmic reticulum. This second route may supplement this pathway. All membrane-localized enzymes are coloured dark green in the image. First, dihydroxyacetone phosphate (or glycerone phosphate) from glycolysis is used by the cytosolic enzyme glycerol-3-phosphate dehydrogenase [NAD(+)] to synthesize sn-glycerol 3-phosphate. Second, the mitochondrial outer membrane enzyme glycerol-3-phosphate acyltransferase esterifies an acyl-group to the sn-1 position of sn-glycerol 3-phosphate to form 1-acyl-sn-glycerol 3-phosphate (lysophosphatidic acid or LPA). Third, the enzyme 1-acyl-sn-glycerol-3-phosphate acyltransferase converts LPA into phosphatidic acid (PA or 1,2-diacyl-sn-glycerol 3-phosphate) by esterifying an acyl-group to the sn-2 position of the glycerol backbone. PA is then transferred to the inner mitochondrial membrane to continue cardiolipin synthesis. Fourth, magnesium-dependent phosphatidate cytidylyltransferase catalyzes the conversion of PA into CDP-diacylglycerol. Fifth, CDP-diacylglycerol--glycerol-3-phosphate 3-phosphatidyltransferase synthesizes phosphatidylglycerophosphate (PGP). Sixth, phosphatidylglycerophosphatase and protein-tyrosine phosphatase dephosphorylates PGP to form phosphatidylglycerol (PG). Last, cardiolipin synthase catalyzes the synthesis of cardiolipin by transferring a phosphatidyl group from a second CDP-diacylglycerol to PG. It requires a divalent metal cation cofactor.

References
PMID 3027100, PMID 3755721, PMID 3015943, PMID 1721057, PMID 16682971, PMID 16141072